Metabolic pathways - Lactococcus lactis subsp. lactis IO-1 (part 3 of 5)
KEGG pathway lls01100
Organism: Lactococcus lactis subsp. lactis IO-1 (Prokaryotes > Bacteria > Bacilli > Lactococcus)
The steps and any description are KEGG's general ones. This genome's genes are matched to them by orthology.

Lysine biosynthesis, acetyl-DAP pathway, aspartate => lysine (module M00525, partly present)
(5) 2,3,4,5-Tetrahydrodipicolinate <=> N-Acetyl-L-2-amino-6-oxopimelate. Reaction R04364. No gene is listed for this step.
(6) N-Acetyl-L-2-amino-6-oxopimelate <=> N6-Acetyl-LL-2,6-diaminoheptanedioate. N6-Acetyl-LL-2,6-diaminoheptanedioate + 2-Oxoglutarate <=> N-Acetyl-L-2-amino-6-oxopimelate + L-Glutamate (R04467, EC 2.6.1.-). Catalysed by aminotransferase: araT (lilo_0030).
(7) N6-Acetyl-LL-2,6-diaminoheptanedioate <=> LL-2,6-Diaminoheptanedioate. N6-Acetyl-LL-2,6-diaminoheptanedioate + H2O <=> Acetate + LL-2,6-Diaminoheptanedioate (R02733, EC 3.5.1.47). Catalysed by N-acetyldiaminopimelate deacetylase: yciA (lilo_0237).
(8) LL-2,6-Diaminoheptanedioate <=> meso-2,6-Diaminoheptanedioate. Reaction R02735. No gene is listed for this step.
(9) meso-2,6-Diaminoheptanedioate <=> L-Lysine. meso-2,6-Diaminoheptanedioate <=> L-Lysine + CO2 (R00451, EC 4.1.1.20). Catalysed by diaminopimelate decarboxylase: lysA (lilo_1229).

Lysine biosynthesis, succinyl-DAP pathway, aspartate => lysine (module M00016, partly present)
(1) L-Aspartate <=> 4-Phospho-L-aspartate. Reaction R00480 (thrA), as in step 1 of module M00017.
(2) 4-Phospho-L-aspartate <=> L-Aspartate 4-semialdehyde. Reaction R02291 (asd), as in step 2 of module M00017.
(3) L-Aspartate 4-semialdehyde <=> (2S,4S)-4-Hydroxy-2,3,4,5-tetrahydrodipicolinate. Reaction R10147 (dapA), as in step 3 of module M00525.
(4) (2S,4S)-4-Hydroxy-2,3,4,5-tetrahydrodipicolinate <=> 2,3,4,5-Tetrahydrodipicolinate. Reaction R04198 (dapB), as in step 4 of module M00525. Alternatively: Reaction R04199 (dapB), as in step 4 of module M00525.
(5) 2,3,4,5-Tetrahydrodipicolinate <=> N-Succinyl-2-L-amino-6-oxoheptanedioate. Succinyl-CoA + 2,3,4,5-Tetrahydrodipicolinate + H2O <=> CoA + N-Succinyl-2-L-amino-6-oxoheptanedioate (R04365, EC 2.3.1.117). Catalysed by 2,3,4,5-tetrahydropyridine-2,6-dicarboxylate N-succinyltransferase: ychH (lilo_0236).
(6) N-Succinyl-2-L-amino-6-oxoheptanedioate <=> N-Succinyl-LL-2,6-diaminoheptanedioate. N-Succinyl-LL-2,6-diaminoheptanedioate + 2-Oxoglutarate <=> N-Succinyl-2-L-amino-6-oxoheptanedioate + L-Glutamate (R04475, EC 2.6.1.17). Catalysed by acetylornithine/N-succinyldiaminopimelate aminotransferase: argD.
(7) N-Succinyl-LL-2,6-diaminoheptanedioate <=> LL-2,6-Diaminoheptanedioate. Reaction R02734. No gene is listed for this step.
(8) LL-2,6-Diaminoheptanedioate <=> meso-2,6-Diaminoheptanedioate. Reaction R02735. No gene is listed for this step.
(9) meso-2,6-Diaminoheptanedioate <=> L-Lysine. Reaction R00451 (lysA), as in step 9 of module M00525.

Pimeloyl-ACP biosynthesis, BioC-BioH pathway, malonyl-ACP => pimeloyl-ACP (module M00572, partly present)
(1) Malonyl-[acyl-carrier protein] <=> Malonyl-[acp] methyl ester. Reaction R09543. No gene is listed for this step.
(2) Malonyl-[acp] methyl ester <=> 3-Ketoglutaryl-[acp] methyl ester. Malonyl-[acp] methyl ester + Malonyl-[acyl-carrier protein] <=> 3-Ketoglutaryl-[acp] methyl ester + CO2 + Acyl-carrier protein (R10115, EC 2.3.1.179). Catalysed by 3-oxoacyl-[acyl-carrier-protein] synthase II: fabF.
(3) 3-Ketoglutaryl-[acp] methyl ester <=> 3-Hydroxyglutaryl-[acp] methyl ester. 3-Ketoglutaryl-[acp] methyl ester + NADPH + H+ <=> 3-Hydroxyglutaryl-[acp] methyl ester + NADP+ (R10116, EC 1.1.1.100). Catalysed by 3-oxoacyl-[acyl-carrier protein] reductase: fabG1, yiaB, fabG2.
(4) 3-Hydroxyglutaryl-[acp] methyl ester <=> Enoylglutaryl-[acp] methyl ester. 3-Hydroxyglutaryl-[acp] methyl ester <=> Enoylglutaryl-[acp] methyl ester + H2O (R10117, EC 4.2.1.59). Catalysed by 3-hydroxyacyl-[acyl-carrier-protein] dehydratase: fabZ1, fabZ.
(5) Enoylglutaryl-[acp] methyl ester <=> Glutaryl-[acp] methyl ester. Enoylglutaryl-[acp] methyl ester + NADPH + H+ <=> Glutaryl-[acp] methyl ester + NADP+ (R10118, EC 1.3.1.10). Catalysed by enoyl-[acyl-carrier protein] reductase I: fabI.
(6) Glutaryl-[acp] methyl ester <=> 3-Ketopimeloyl-[acp] methyl ester. Glutaryl-[acp] methyl ester + Malonyl-[acyl-carrier protein] <=> 3-Ketopimeloyl-[acp] methyl ester + CO2 + Acyl-carrier protein (R10119, EC 2.3.1.179). Catalysed by 3-oxoacyl-[acyl-carrier-protein] synthase II: fabF.
(7) 3-Ketopimeloyl-[acp] methyl ester <=> 3-Hydroxypimeloyl-[acp] methyl ester. 3-Ketopimeloyl-[acp] methyl ester + NADPH + H+ <=> 3-Hydroxypimeloyl-[acp] methyl ester + NADP+ (R10120, EC 1.1.1.100). Catalysed by 3-oxoacyl-[acyl-carrier protein] reductase: fabG1, yiaB, fabG2.
(8) 3-Hydroxypimeloyl-[acp] methyl ester <=> Enoylpimeloyl-[acp] methyl ester. 3-Hydroxypimeloyl-[acp] methyl ester <=> Enoylpimeloyl-[acp] methyl ester + H2O (R10121, EC 4.2.1.59). Catalysed by 3-hydroxyacyl-[acyl-carrier-protein] dehydratase: fabZ1, fabZ.
(9) Enoylpimeloyl-[acp] methyl ester <=> Pimeloyl-[acyl-carrier protein] methyl ester. Enoylpimeloyl-[acp] methyl ester + NADPH + H+ <=> Pimeloyl-[acyl-carrier protein] methyl ester + NADP+ (R10122, EC 1.3.1.10). Catalysed by enoyl-[acyl-carrier protein] reductase I: fabI.
(10) Pimeloyl-[acyl-carrier protein] methyl ester <=> Pimeloyl-[acyl-carrier protein]. Reaction R09725. No gene is listed for this step.

De novo pyrimidine biosynthesis, glutamine (+ PRPP) => UMP (module M00051, partly present)
(1) L-Glutamine <=> Carbamoyl phosphate. 2 ATP + L-Glutamine + HCO3- + H2O <=> 2 ADP + Orthophosphate + L-Glutamate + Carbamoyl phosphate (R00575, EC 6.3.5.5). Catalysed by carbamoyl-phosphate synthase large subunit: carB (lilo_1333); carbamoyl-phosphate synthase small subunit: carA (lilo_1526).
(2) Carbamoyl phosphate <=> N-Carbamoyl-L-aspartate. Carbamoyl phosphate + L-Aspartate <=> Orthophosphate + N-Carbamoyl-L-aspartate (R01397, EC 2.1.3.2). Catalysed by aspartate carbamoyltransferase catalytic subunit: pyrB (lilo_1527).
(3) N-Carbamoyl-L-aspartate <=> (S)-Dihydroorotate. (S)-Dihydroorotate + H2O <=> N-Carbamoyl-L-aspartate (R01993, EC 3.5.2.3). Catalysed by dihydroorotase: pyrC (lilo_0971).
(4) (S)-Dihydroorotate <=> Orotate. (S)-Dihydroorotate + Fumarate <=> Orotate + Succinate (R01867, EC 1.3.98.1). Catalysed by dihydroorotate dehydrogenase (fumarate): pydA (lilo_1474). Alternatively: (S)-Dihydroorotate + NAD+ <=> Orotate + H+ + NADH (R01869, EC 1.3.1.14). Catalysed by dihydroorotate dehydrogenase electron transfer subunit: pyrZ (lilo_1321); dihydroorotate dehydrogenase (NAD+) catalytic subunit: pydB (lilo_1320).
(5) Orotate + 5-Phospho-alpha-D-ribose 1-diphosphate <=> Orotidine 5'-phosphate. Orotidine 5'-phosphate + Diphosphate <=> Orotate + 5-Phospho-alpha-D-ribose 1-diphosphate (R01870, EC 2.4.2.10). Catalysed by orotate phosphoribosyltransferase: pyrE (lilo_0970).
(6) Orotidine 5'-phosphate <=> UMP. Orotidine 5'-phosphate <=> UMP + CO2 (R00965, EC 4.1.1.23). Catalysed by orotidine-5'-phosphate decarboxylase: pyrF (lilo_1319).

Shikimate pathway, phosphoenolpyruvate + erythrose-4P => chorismate (module M00022, partly present)
(1) Phosphoenolpyruvate + D-Erythrose 4-phosphate <=> 2-Dehydro-3-deoxy-D-arabino-heptonate 7-phosphate. Phosphoenolpyruvate + D-Erythrose 4-phosphate + H2O <=> 2-Dehydro-3-deoxy-D-arabino-heptonate 7-phosphate + Orthophosphate (R01826, EC 2.5.1.54). Catalysed by 3-deoxy-7-phosphoheptulonate synthase: aroF (lilo_0076), aroH (lilo_1191).
(2) 2-Dehydro-3-deoxy-D-arabino-heptonate 7-phosphate <=> 3-Dehydroquinate. 2-Dehydro-3-deoxy-D-arabino-heptonate 7-phosphate <=> 3-Dehydroquinate + Orthophosphate (R03083, EC 4.2.3.4). Catalysed by 3-dehydroquinate synthase: aroB (lilo_1737).
(3) 3-Dehydroquinate <=> 3-Dehydroshikimate. 3-Dehydroquinate <=> 3-Dehydroshikimate + H2O (R03084, EC 4.2.1.10). Catalysed by 3-dehydroquinate dehydratase I: aroD (lilo_1622).
(4) 3-Dehydroshikimate <=> Shikimate. Reaction R02413. No gene is listed for this step.
(5) Shikimate <=> Shikimate 3-phosphate. ATP + Shikimate <=> ADP + Shikimate 3-phosphate (R02412, EC 2.7.1.71). Catalysed by shikimate kinase: aroK (lilo_1724).
(6) Shikimate 3-phosphate <=> 5-O-(1-Carboxyvinyl)-3-phosphoshikimate. Phosphoenolpyruvate + Shikimate 3-phosphate <=> Orthophosphate + 5-O-(1-Carboxyvinyl)-3-phosphoshikimate (R03460, EC 2.5.1.19). Catalysed by 3-phosphoshikimate 1-carboxyvinyltransferase: aroA (lilo_1725).
(7) 5-O-(1-Carboxyvinyl)-3-phosphoshikimate <=> Chorismate. 5-O-(1-Carboxyvinyl)-3-phosphoshikimate <=> Chorismate + Orthophosphate (R01714, EC 4.2.3.5). Catalysed by chorismate synthase: aroC (lilo_1733).

C5 isoprenoid biosynthesis, mevalonate pathway (module M00095, partly present)
(1) Acetyl-CoA <=> Acetoacetyl-CoA. 2 Acetyl-CoA <=> CoA + Acetoacetyl-CoA (R00238, EC 2.3.1.9). Catalysed by acetyl-CoA C-acetyltransferase: thiL (lilo_1495), fadA (lilo_1766).
(2) Acetoacetyl-CoA + Acetyl-CoA <=> (S)-3-Hydroxy-3-methylglutaryl-CoA. (S)-3-Hydroxy-3-methylglutaryl-CoA + CoA <=> Acetyl-CoA + H2O + Acetoacetyl-CoA (R01978, EC 2.3.3.10). Catalysed by hydroxymethylglutaryl-CoA synthase: hmcM (lilo_1496).
(3) (S)-3-Hydroxy-3-methylglutaryl-CoA <=> (R)-Mevalonate. Reaction R02082. No gene is listed for this step.
(4) (R)-Mevalonate <=> (R)-5-Phosphomevalonate. ATP + (R)-Mevalonate <=> ADP + (R)-5-Phosphomevalonate (R02245, EC 2.7.1.36). Catalysed by mevalonate kinase: yeaG (lilo_0367).
(5) (R)-5-Phosphomevalonate <=> (R)-5-Diphosphomevalonate. ATP + (R)-5-Phosphomevalonate <=> ADP + (R)-5-Diphosphomevalonate (R03245, EC 2.7.4.2). Catalysed by phosphomevalonate kinase: yebA (lilo_0369).
(6) (R)-5-Diphosphomevalonate <=> Isopentenyl diphosphate. ATP + (R)-5-Diphosphomevalonate <=> ADP + Orthophosphate + Isopentenyl diphosphate + CO2 (R01121, EC 4.1.1.33). Catalysed by diphosphomevalonate decarboxylase: yeaH (lilo_0368).
(7) Isopentenyl diphosphate <=> Dimethylallyl diphosphate (R01123, EC 5.3.3.2). Catalysed by isopentenyl-diphosphate Delta-isomerase: yebB (lilo_0370).

Guanine ribonucleotide biosynthesis, IMP => GDP,GTP (module M00050, partly present)
(1) IMP <=> Xanthosine 5'-phosphate. IMP + NAD+ + H2O <=> Xanthosine 5'-phosphate + NADH + H+ (R01130, EC 1.1.1.205). Catalysed by IMP dehydrogenase: guaB (lilo_0181).
(2) Xanthosine 5'-phosphate <=> GMP. ATP + Xanthosine 5'-phosphate + Ammonia <=> AMP + Diphosphate + GMP (R01230, EC 6.3.5.2). Catalysed by GMP synthase (glutamine-hydrolysing): guaA (lilo_1404). Alternatively: ATP + Xanthosine 5'-phosphate + L-Glutamine + H2O <=> AMP + Diphosphate + GMP + L-Glutamate (R01231, EC 6.3.5.2). Catalysed by GMP synthase (glutamine-hydrolysing): guaA.
(3) GMP <=> GDP. ATP + GMP <=> ADP + GDP (R00332, EC 2.7.4.8). Catalysed by guanylate kinase: gmk (lilo_1902).
(4) GDP <=> GTP. Reaction R00330. No gene is listed for this step.

Deoxyribonucleotide biosynthesis, ADP/GDP/CDP/UDP => dATP/dGTP/dCTP/dUTP (module M00053, partly present)
(1) ADP <=> dADP. dADP + Thioredoxin disulfide + H2O <=> Thioredoxin + ADP (R02017, EC 1.17.4.1). Catalysed by ribonucleoside-diphosphate reductase alpha chain: nrdE (lilo_0924); ribonucleoside-diphosphate reductase beta chain: nrdF (lilo_0923).
(2) dADP <=> dATP. Reaction R01137. No gene is listed for this step.
(3) New starting compound: GDP <=> dGDP. dGDP + Thioredoxin disulfide + H2O <=> GDP + Thioredoxin (R02019, EC 1.17.4.1). Catalysed by ribonucleoside-diphosphate reductase alpha chain: nrdE; ribonucleoside-diphosphate reductase beta chain: nrdF.
(4) dGDP <=> dGTP. Reaction R01857. No gene is listed for this step.
(5) New starting compound: CDP <=> dCDP. dCDP + Thioredoxin disulfide + H2O <=> Thioredoxin + CDP (R02024, EC 1.17.4.1). Catalysed by ribonucleoside-diphosphate reductase alpha chain: nrdE; ribonucleoside-diphosphate reductase beta chain: nrdF.
(6) dCDP <=> dCTP. Reaction R02326. No gene is listed for this step.
(7) New starting compound: UDP <=> dUDP. dUDP + Thioredoxin disulfide + H2O <=> Thioredoxin + UDP (R02018, EC 1.17.4.1). Catalysed by ribonucleoside-diphosphate reductase alpha chain: nrdE; ribonucleoside-diphosphate reductase beta chain: nrdF.
(8) dUDP <=> dUTP. Reaction R02331. No gene is listed for this step.

Pyrimidine deoxyribonucleotide biosynthesis, UDP => dTTP (module M00938, partly present)
(1) UDP <=> dUDP. Reaction R02018 (nrdE, nrdF), as in step 7 of module M00053.
(2) dUDP <=> dUTP. Reaction R02331. No gene is listed for this step.
(3) dUTP <=> dUMP. dUTP + H2O <=> dUMP + Diphosphate (R02100, EC 3.6.1.23). Catalysed by dUTP diphosphatase: dut (lilo_0141).
(4) dUMP <=> dTMP. dUMP + 5,10-Methylenetetrahydrofolate <=> Dihydrofolate + dTMP (R02101, EC 2.1.1.45). Catalysed by thymidylate synthase: thyA (lilo_1470).
(5) dTMP <=> dTDP. ATP + dTMP <=> ADP + dTDP (R02094, EC 2.7.4.9). Catalysed by dTMP kinase: yeaB (lilo_0361).
(6) dTDP <=> dTTP. Reaction R02093. No gene is listed for this step.

Adenine ribonucleotide degradation, AMP => Urate (module M00958, partly present)
(1) AMP <=> IMP. Reaction R00181. No gene is listed for this step.
(2) IMP <=> Inosine. IMP + H2O <=> Inosine + Orthophosphate (R01126, EC 3.1.3.5). Catalysed by 5'-nucleotidase: nucA (lilo_0996).
(3) From the substrate of step 1: AMP <=> Adenosine. AMP + H2O <=> Adenosine + Orthophosphate (R00183, EC 3.1.3.5). Catalysed by 5'-nucleotidase: nucA.
(4) Adenosine <=> Inosine. Adenosine + H2O <=> Inosine + Ammonia (R01560, EC 3.5.4.4). Catalysed by adenosine deaminase: add (lilo_0242).
(5) Inosine <=> Hypoxanthine. Inosine + Orthophosphate <=> Hypoxanthine + alpha-D-Ribose 1-phosphate (R01863, EC 2.4.2.1). Catalysed by purine-nucleoside phosphorylase: deoD (lilo_0880).
(6) Hypoxanthine <=> Xanthine. Reaction R01768 or R01769. No gene is listed for this step.
(7) Xanthine <=> Urate. Reaction R02103 or R02107. No gene is listed for this step.

Phenylalanine biosynthesis, chorismate => phenylpyruvate => phenylalanine (module M00024, partly present)
(1) Chorismate <=> Prephenate (R01715, EC 5.4.99.5). Catalysed by chorismate mutase: ywiC (lilo_2170).
(2) Prephenate <=> Phenylpyruvate. Prephenate <=> Phenylpyruvate + H2O + CO2 (R01373, EC 4.2.1.51). Catalysed by prephenate dehydratase: pheA (lilo_1723).
(3) Phenylpyruvate <=> L-Phenylalanine. L-Phenylalanine + 2-Oxoglutarate <=> Phenylpyruvate + L-Glutamate (R00694, EC 2.6.1.9). Catalysed by histidinol-phosphate aminotransferase: hisC.

Tyrosine biosynthesis, chorismate => HPP => tyrosine (module M00025, partly present)
(1) Chorismate <=> Prephenate. Reaction R01715 (ywiC), as in step 1 of module M00024.
(2) Prephenate <=> 3-(4-Hydroxyphenyl)pyruvate. Prephenate + NAD+ <=> 3-(4-Hydroxyphenyl)pyruvate + CO2 + NADH + H+ (R01728, EC 1.3.1.12). Catalysed by prephenate dehydrogenase: tyrA (lilo_1726).
(3) 3-(4-Hydroxyphenyl)pyruvate <=> L-Tyrosine. L-Tyrosine + 2-Oxoglutarate <=> 3-(4-Hydroxyphenyl)pyruvate + L-Glutamate (R00734, EC 2.6.1.9). Catalysed by histidinol-phosphate aminotransferase: hisC.

Adenine ribonucleotide biosynthesis, IMP => ADP,ATP (module M00049, partly present)
(1) IMP <=> N6-(1,2-Dicarboxyethyl)-AMP. GTP + IMP + L-Aspartate <=> GDP + Orthophosphate + N6-(1,2-Dicarboxyethyl)-AMP (R01135, EC 6.3.4.4). Catalysed by adenylosuccinate synthase: purA (lilo_1940).
(2) N6-(1,2-Dicarboxyethyl)-AMP <=> AMP. N6-(1,2-Dicarboxyethyl)-AMP <=> Fumarate + AMP (R01083, EC 4.3.2.2). Catalysed by adenylosuccinate lyase: purB.
(3) AMP <=> ADP. ATP + AMP <=> 2 ADP (R00127, EC 2.7.4.3). Catalysed by adenylate kinase: adk (lilo_2059).
(4) ADP <=> ATP. Reaction R00331. No gene is listed for this step.

Pyrimidine ribonucleotide biosynthesis, UMP => UDP/UTP,CDP/CTP (module M00052, partly present)
(1) UMP <=> UDP. ATP + UMP <=> ADP + UDP (R00158, EC 2.7.4.22). Catalysed by uridylate kinase: pyrH (lilo_1999).
(2) UDP <=> UTP. Reaction R00156. No gene is listed for this step.
(3) UTP <=> CTP. ATP + UTP + Ammonia <=> ADP + Orthophosphate + CTP (R00571, EC 6.3.4.2). Catalysed by CTP synthase: pyrG (lilo_0406). Alternatively: ATP + UTP + L-Glutamine + H2O <=> ADP + Orthophosphate + CTP + L-Glutamate (R00573, EC 6.3.4.2). Catalysed by CTP synthase: pyrG.
(4) CTP <=> CDP. Reaction R00570. No gene is listed for this step.

Isoleucine biosynthesis, pyruvate => 2-oxobutanoate (module M00535, partly present)
(1) Pyruvate <=> (R)-2-Methylmalate. Reaction R07399. No gene is listed for this step.
(2) (R)-2-Methylmalate <=> 2-Methylmaleate. (R)-2-Methylmalate <=> 2-Methylmaleate + H2O (R03896, EC 4.2.1.35). Catalysed by 3-isopropylmalate/(R)-2-methylmalate dehydratase large subunit: leuC; 3-isopropylmalate/(R)-2-methylmalate dehydratase small subunit: leuD.
(3) 2-Methylmaleate <=> D-erythro-3-Methylmalate. 2-Methylmaleate + H2O <=> D-erythro-3-Methylmalate (R03898, EC 4.2.1.35). Catalysed by 3-isopropylmalate/(R)-2-methylmalate dehydratase large subunit: leuC; 3-isopropylmalate/(R)-2-methylmalate dehydratase small subunit: leuD.
(4) D-erythro-3-Methylmalate <=> 2-Oxobutanoate. 2-Oxobutanoate + CO2 + NADH + H+ <=> D-erythro-3-Methylmalate + NAD+ (R00994, EC 1.1.1.85). Catalysed by 3-isopropylmalate dehydrogenase: leuB.

Cysteine biosynthesis, methionine => cysteine (module M00609, partly present)
(1) L-Methionine <=> S-Adenosyl-L-methionine. Orthophosphate + Diphosphate + S-Adenosyl-L-methionine <=> ATP + L-Methionine + H2O (R00177, EC 2.5.1.6). Catalysed by S-adenosylmethionine synthetase: metK (lilo_1906).
(2) S-Adenosyl-L-methionine <=> S-Adenosyl-L-homocysteine. Reaction R10404. No gene is listed for this step.
(3) S-Adenosyl-L-homocysteine <=> S-Ribosyl-L-homocysteine. S-Adenosyl-L-homocysteine + H2O <=> S-Ribosyl-L-homocysteine + Adenine (R00194, EC 3.2.2.9). Catalysed by adenosylhomocysteine nucleosidase: pfs (lilo_1884).
(4) S-Ribosyl-L-homocysteine <=> L-Homocysteine. S-Ribosyl-L-homocysteine <=> (S)-4,5-Dihydroxypentane-2,3-dione + L-Homocysteine (R01291, EC 4.4.1.21). Catalysed by S-ribosylhomocysteine lyase: ycgE (lilo_0221).
(5) L-Homocysteine <=> L-Cystathionine. Reaction R10305. No gene is listed for this step.
(6) L-Cystathionine <=> L-Cysteine. Reaction R01001. No gene is listed for this step.

Guanine ribonucleotide degradation, GMP => Urate (module M00959, partly present)
(1) GMP <=> Guanosine. GMP + H2O <=> Guanosine + Orthophosphate (R01227, EC 3.1.3.5). Catalysed by 5'-nucleotidase: nucA.
(2) Guanosine <=> Guanine. Guanosine + Orthophosphate <=> Guanine + alpha-D-Ribose 1-phosphate (R02147, EC 2.4.2.1). Catalysed by purine-nucleoside phosphorylase: deoD.
(3) Guanine <=> Xanthine. Reaction R01676. No gene is listed for this step.
(4) Xanthine <=> Urate. Reaction R02103 or R02107. No gene is listed for this step.

Further reactions
  3-Oxohexanoyl-CoA <=> Butanoyl-CoA + Acetyl-CoA. Acetyl-CoA + Butanoyl-CoA <=> CoA + 3-Oxohexanoyl-CoA (R01177, EC 2.3.1.9). Catalysed by acetyl-CoA C-acetyltransferase: thiL, fadA.
  2-Hydroxymuconate <=> gamma-Oxalocrotonate (R03966, EC 5.3.2.6). Catalysed by 4-oxalocrotonate tautomerase: xylH (lilo_0461).
  Acetaldehyde <=> Acetyl-CoA. Acetaldehyde + CoA + NAD+ <=> Acetyl-CoA + NADH + H+ (R00228, EC 1.2.1.10). Catalysed by acetaldehyde dehydrogenase / alcohol dehydrogenase: adhE (lilo_2129).
  2-Hydroxy-5-methyl-cis,cis-muconate <=> 2-Oxo-5-methyl-cis-muconate (R05389, EC 5.3.2.6). Catalysed by 4-oxalocrotonate tautomerase: xylH.
  Pyruvate <=> Oxaloacetate. ATP + Pyruvate + HCO3- <=> ADP + Orthophosphate + Oxaloacetate (R00344, EC 6.4.1.1). Catalysed by pyruvate carboxylase: pycA (lilo_0537).
  2-Oxoglutarate <=> L-Glutamate. L-Glutamate + NADP+ + H2O <=> 2-Oxoglutarate + Ammonia + NADPH + H+ (R00248, EC 1.4.1.13). Catalysed by glutamate synthase (NADPH) large chain: gltB (lilo_1231); glutamate synthase (NADPH) small chain: glnD (lilo_1230).
  5'-Methylthioadenosine <=> 5-Methylthio-D-ribose. 5'-Methylthioadenosine + H2O <=> Adenine + 5-Methylthio-D-ribose (R01401, EC 3.2.2.9). Catalysed by adenosylhomocysteine nucleosidase: pfs.
  D-Glycerate <=> 2-Phospho-D-glycerate. D-Glycerate + ATP <=> 2-Phospho-D-glycerate + ADP (R08572, EC 2.7.1.165). Catalysed by glycerate 2-kinase: yihF (lilo_0792).
  L-Glutamate <=> L-Glutamyl-tRNA(Glu). tRNA(Glu) + L-Glutamate + ATP <=> L-Glutamyl-tRNA(Glu) + Diphosphate + AMP (R05578, EC 6.1.1.24). Catalysed by nondiscriminating glutamyl-tRNA synthetase: gltX (lilo_2041).
  Protoporphyrin <=> Heme. Protoporphyrin + Fe2+ <=> Heme + 2 H+ (R00310, EC 4.98.1.1). Catalysed by protoporphyrin/coproporphyrin ferrochelatase: hemH (lilo_1491).
  Glycine <=> Ammonia. Glycine + Tetrahydrofolate + NAD+ <=> 5,10-Methylenetetrahydrofolate + Ammonia + CO2 + NADH + H+ (R01221, EC 1.4.1.27). Catalysed by dihydrolipoyl dehydrogenase: pdhD.
  Uridine <=> alpha-D-Ribose 1-phosphate. Uridine + Orthophosphate <=> Uracil + alpha-D-Ribose 1-phosphate (R01876, EC 2.4.2.2, 2.4.2.3). Catalysed by pyrimidine-nucleoside phosphorylase: pdp (lilo_1359); uridine phosphorylase: udp (lilo_0773).
  Adenylyl-[sulfur-carrier protein] <=> Thiocarboxy-[sulfur-carrier protein]. [Enzyme]-S-sulfanylcysteine + Adenylyl-[sulfur-carrier protein] + Reduced acceptor <=> AMP + Thiocarboxy-[sulfur-carrier protein] + [Enzyme]-cysteine + Acceptor (R07461, EC 2.8.1.4). Catalysed by tRNA uracil 4-sulfurtransferase: thiI (lilo_0342).
  4-Amino-5-hydroxymethyl-2-methylpyrimidine diphosphate + 2-(2-Carboxy-4-methylthiazol-5-yl)ethyl phosphate <=> Thiamin monophosphate. 4-Amino-5-hydroxymethyl-2-methylpyrimidine diphosphate + 2-(2-Carboxy-4-methylthiazol-5-yl)ethyl phosphate <=> Thiamin monophosphate + Diphosphate + CO2 (R10712, EC 2.5.1.3). Catalysed by thiamine-phosphate pyrophosphorylase: thiE.
  2-Methoxy-6-all-trans-polyprenyl-1,4-benzoquinol <=> 5-Methoxy-2-methyl-3-(all-trans-polyprenyl)benzene-1,4-diol. S-Adenosyl-L-methionine + 2-Methoxy-6-all-trans-polyprenyl-1,4-benzoquinol <=> S-Adenosyl-L-homocysteine + 5-Methoxy-2-methyl-3-(all-trans-polyprenyl)benzene-1,4-diol (R09737, EC 2.1.1.201). Catalysed by demethylmenaquinone methyltransferase / 2-methoxy-6-polyprenyl-1,4-benzoquinol methylase: ubiE.
  D-Xylulose <=> D-Xylulose 5-phosphate. ATP + D-Xylulose <=> ADP + D-Xylulose 5-phosphate (R01639, EC 2.7.1.17). Catalysed by xylulokinase: xylB (lilo_1428).
  N1-(5-Phospho-alpha-D-ribosyl)-5,6-dimethylbenzimidazole <=> alpha-Ribazole. N1-(5-Phospho-alpha-D-ribosyl)-5,6-dimethylbenzimidazole + H2O <=> alpha-Ribazole + Orthophosphate (R04594, EC 3.1.3.73). Catalysed by alpha-ribazole phosphatase: cobC (lilo_1824).
  Coproporphyrin III <=> Fe-coproporphyrin III. Fe-coproporphyrin III + 2 H+ <=> Coproporphyrin III + Fe2+ (R11329, EC 4.99.1.9). Catalysed by protoporphyrin/coproporphyrin ferrochelatase: hemH.
  Nicotinate D-ribonucleotide <=> Deamino-NAD+. ATP + Nicotinate D-ribonucleotide <=> Diphosphate + Deamino-NAD+ (R03005, EC 2.7.7.1, 2.7.7.18). Catalysed by nicotinate-nucleotide adenylyltransferase: nadD1 (lilo_0186), ylaE (lilo_1001); HTH-type transcriptional regulator, transcriptional repressor of NAD biosynthesis genes: nadR (lilo_1976).
  Deamino-NAD+ <=> NAD+. ATP + Deamino-NAD+ + Ammonia <=> AMP + Diphosphate + NAD+ (R00189, EC 6.3.1.5). Catalysed by NAD+ synthase: nadE (lilo_1005).
  Oxaloacetate + Propanoyl-CoA <=> 2-Methylcitrate. 2-Methylcitrate + CoA <=> Propanoyl-CoA + Oxaloacetate + H2O (R00931, EC 2.3.3.5). Catalysed by 2-methylcitrate synthase: gltA.
  (Z)-But-2-ene-1,2,3-tricarboxylate <=> (2S,3R)-3-Hydroxybutane-1,2,3-tricarboxylate. (2S,3R)-3-Hydroxybutane-1,2,3-tricarboxylate <=> (Z)-But-2-ene-1,2,3-tricarboxylate + H2O (R04425, EC 4.2.1.99). Catalysed by aconitate hydratase A / 2-methylisocitrate dehydratase: citB.
  L-Leucine <=> 4-Methyl-2-oxopentanoate. L-Leucine + 2-Oxoglutarate <=> 4-Methyl-2-oxopentanoate + L-Glutamate (R01090, EC 2.6.1.42). Catalysed by branched-chain amino acid aminotransferase: bcaT.
  D-Fructose 6-phosphate <=> D-Mannose 6-phosphate. D-Mannose 6-phosphate <=> D-Fructose 6-phosphate (R00772, EC 5.3.1.8). Catalysed by mannose-6-phosphate isomerase: pmi (lilo_0700).
  D-Glyceraldehyde 3-phosphate + Pyruvate <=> 1-Deoxy-D-xylulose 5-phosphate. Pyruvate + D-Glyceraldehyde 3-phosphate <=> 1-Deoxy-D-xylulose 5-phosphate + CO2 (R05636, EC 2.2.1.7). Catalysed by 1-deoxy-D-xylulose-5-phosphate synthase: dxsA (lilo_1399), dxsB (lilo_1652).
  Pyruvate <=> L-Alanine. L-Alanine + 2-Oxoglutarate <=> Pyruvate + L-Glutamate (R00258, EC 2.6.1.2). Catalysed by alanine-synthesizing transaminase: aspC (lilo_0124).
  N-Acetyl-L-citrulline <=> L-Citrulline. N-Acetyl-L-citrulline + H2O <=> Acetate + L-Citrulline (R09107, EC 3.5.1.16). Catalysed by acetylornithine deacetylase: argE.
  Anthraniloyl-CoA <=> 2-Methylquinolin-4-ol. Anthraniloyl-CoA + 2 Malonyl-CoA <=> 2-Methylquinolin-4-ol + 3 CO2 + 3 CoA (R12049, EC 2.3.1.-). Catalysed by acyl carrier protein: acpA (lilo_0703).
  Indoleglycerol phosphate <=> Indole. Indoleglycerol phosphate <=> Indole + D-Glyceraldehyde 3-phosphate (R02340, EC 4.2.1.20). Catalysed by tryptophan synthase alpha chain: trpA; tryptophan synthase beta chain: trpB.
  2-Dehydropantoate <=> (R)-Pantoate. (R)-Pantoate + NADP+ <=> 2-Dehydropantoate + NADPH + H+ (R02472, EC 1.1.1.169). Catalysed by 2-dehydropantoate 2-reductase: panE (lilo_1295).
  5,10-Methylenetetrahydrofolate <=> 5-Methyltetrahydrofolate. 5-Methyltetrahydrofolate + NAD+ <=> 5,10-Methylenetetrahydrofolate + NADH + H+ (R07168, EC 1.5.1.54). Catalysed by methylenetetrahydrofolate reductase (NADH): metF (lilo_1192).
  2-Oxo-3-hydroxy-4-phosphobutanoate <=> O-Phospho-4-hydroxy-L-threonine. O-Phospho-4-hydroxy-L-threonine + 2-Oxoglutarate <=> 2-Oxo-3-hydroxy-4-phosphobutanoate + L-Glutamate (R05085, EC 2.6.1.52). Catalysed by phosphoserine aminotransferase: serC.
  Thiamin monophosphate <=> Thiamine. Thiamin monophosphate + H2O <=> Thiamine + Orthophosphate (R02135, EC 3.1.3.100). Catalysed by ribosome biogenesis GTPase / thiamine phosphate phosphatase: yuaD (lilo_1932).
  Thiamine <=> Thiamin diphosphate. ATP + Thiamine <=> AMP + Thiamin diphosphate (R00619, EC 2.7.6.2). Catalysed by thiamine pyrophosphokinase: ysjC (lilo_1828).
  L-Threonine <=> 2-Oxobutanoate. L-Threonine <=> 2-Oxobutanoate + Ammonia (R00996, EC 4.3.1.19). Catalysed by threonine dehydratase: ilvA (lilo_1116).
  (Gal)1 (GlcNAc)2 (S)1 <=> (Gal)1 (GlcNAc)1 (S)1. G13074 + H2O <=> G01391 + N-Acetyl-D-glucosamine (R07809, EC 3.2.1.52). Catalysed by hexosaminidase: lnbA (lilo_1411).
  (Gal)1 (GlcNAc)2 (S)2 <=> (Gal)1 (GlcNAc)1 (S)1. G13073 + H2O <=> G01391 + N-Acetyl-D-glucosamine 6-sulfate (R07810, EC 3.2.1.52). Catalysed by hexosaminidase: lnbA.
  Ammonia <=> L-Glutamine. ATP + L-Glutamate + Ammonia <=> ADP + Orthophosphate + L-Glutamine (R00253, EC 6.3.1.2). Catalysed by glutamine synthetase: glnA (lilo_2173).
  O-Phospho-L-homoserine <=> L-Threonine. O-Phospho-L-homoserine + H2O <=> L-Threonine + Orthophosphate (R01466, EC 4.2.3.1). Catalysed by threonine synthase: thrC (lilo_2085).
  Ascorbate <=> L-Ascorbate 6-phosphate. Protein N(pi)-phospho-L-histidine + Ascorbate <=> Protein histidine + L-Ascorbate 6-phosphate (R07671, EC 2.7.1.194). Catalysed by ascorbate PTS system EIIC component: ulaA (lilo_1550).
  D-Galacturonate <=> D-Tagaturonate (R01983, EC 5.3.1.12). Catalysed by glucuronate isomerase: uxaC.
  L-Serine <=> Pyruvate. L-Serine <=> Pyruvate + Ammonia (R00220, EC 4.3.1.17, 4.3.1.19). Catalysed by L-serine dehydratase: sdaB (lilo_0761), sdaA (lilo_0762); threonine dehydratase: ilvA.
  Decaprenol phosphate + UDP-N-acetyl-D-glucosamine <=> GlcNAc-pyrophosphoryldecaprenol. UDP-N-acetyl-D-glucosamine + Decaprenol phosphate <=> UMP + GlcNAc-pyrophosphoryldecaprenol (R12075, EC 2.7.8.35). Catalysed by UDP-GlcNAc:undecaprenyl-phosphate/decaprenyl-phosphate GlcNAc-1-phosphate transferase: ysfC (lilo_1777).
  1D-myo-Inositol 3-phosphate <=> myo-Inositol. 1D-myo-Inositol 3-phosphate + H2O <=> myo-Inositol + Orthophosphate (R01187, EC 3.1.3.25). Catalysed by myo-inositol-1(or 4)-monophosphatase: yfdE (lilo_0437).
  Dihydrolipoylprotein <=> Lipoylprotein. Dihydrolipoylprotein + NAD+ <=> Lipoylprotein + NADH + H+ (R03815, EC 1.8.1.4). Catalysed by dihydrolipoyl dehydrogenase: pdhD.
  1-Acyl-sn-glycerol 3-phosphate <=> Phosphatidate. Phosphatidate + CoA <=> 1-Acyl-sn-glycerol 3-phosphate + Acyl-CoA (R02241, EC 2.3.1.51). Catalysed by 1-acyl-sn-glycerol-3-phosphate acyltransferase: ybbE (lilo_0072).
  (S)-1-Pyrroline-5-carboxylate <=> L-Proline. L-Proline + NAD+ <=> (S)-1-Pyrroline-5-carboxylate + NADH + H+ (R01248, EC 1.5.1.2). Catalysed by pyrroline-5-carboxylate reductase: proC.
  Phosphatidate <=> CDP-diacylglycerol. CTP + Phosphatidate <=> Diphosphate + CDP-diacylglycerol (R01799, EC 2.7.7.41). Catalysed by phosphatidate cytidylyltransferase: cdsA (lilo_2111).
  L-Arogenate <=> L-Phenylalanine. L-Arogenate <=> L-Phenylalanine + H2O + CO2 (R00691, EC 4.2.1.51). Catalysed by prephenate dehydratase: pheA.
  UDP-glucuronate <=> UDP-D-xylose. UDP-glucuronate <=> UDP-D-xylose + CO2 (R01384, EC 4.1.1.35). Catalysed by UDP-glucuronate decarboxylase: ycbD (lilo_0175).
  Starch <=> D-Glucose 1-phosphate. Starch + Orthophosphate <=> Amylose + D-Glucose 1-phosphate (R02111, EC 2.4.1.1). Catalysed by glycogen phosphorylase: glgP (lilo_0633); 4-alpha-glucanotransferase: malQ (lilo_0629).
  UDP-N-acetyl-alpha-D-glucosamine <=> UDP-N-acetyl-D-mannosamine (R00420, EC 5.1.3.14). Catalysed by UDP-N-acetylglucosamine 2-epimerase (non-hydrolysing): wecB (lilo_0587), ymjF (lilo_1205).
  UDP-alpha-D-galactose <=> UDP-alpha-D-galactofuranose (R00505, EC 5.4.99.9). Catalysed by UDP-galactopyranose mutase: lilo_0177.
